One subsystem of AGORA2 Prevotella timonensis CRIS 5C B1, a genome-scale metabolic model of Prevotella timonensis CRIS 5C B1, version 2.01: 11 reactions and 11 genes.
Reactions are grouped by the subsystem they have in other AGORA2 strains.

1. adenylsuccinate lyase, EC 4.3.2.2
   N6-(1,2-Dicarboxyethyl)-AMP ⇌ AMP + Fumarate  (cytoplasm)
   Genes: 679189.3.peg.1026 or 679189.3.peg.1462

2. adenylosuccinate lyase, EC 4.3.2.2
   (S)-2-[5-Amino-1-(5-phospho-D-ribosyl)imidazole-4-carboxamido]succinate ⇌ 5-Amino-1-(5-Phospho-D-ribosyl)imidazole-4-carboxamide + Fumarate  (cytoplasm)
   Genes: 679189.3.peg.1026 or 679189.3.peg.1462

3. Phosphoribosylaminoimidazolecarboxamide Formyltransferase, EC 2.1.2.3
   10-Formyltetrahydrofolate + 5-Amino-1-(5-Phospho-D-ribosyl)imidazole-4-carboxamide ⇌ 5-Formamido-1-(5-phospho-D-ribosyl)imidazole-4-carboxamide + 5,6,7,8-Tetrahydrofolate  (cytoplasm)
   Genes: 679189.3.1972_12.peg or 679189.3.728_12.peg

4. IMP Cyclohydrolase, EC 2.1.2.3, 3.5.4.10
   H2O + IMP ⇌ 5-Formamido-1-(5-phospho-D-ribosyl)imidazole-4-carboxamide  (cytoplasm)
   Genes: 679189.3.1972_12.peg or 679189.3.728_12.peg

5. Glutamine Phosphoribosyldiphosphate Amidotransferase, EC 2.4.2.14
   L-glutamine + H2O + 5-Phospho-alpha-D-ribose 1-diphosphate → L-glutamate + Diphosphate + 5-Phospho-beta-D-ribosylamine  (cytoplasm)
   Genes: 679189.3.924.peg

6. phosphoribosylglycinamide synthetase, EC 6.3.4.13
   ATP + Glycine + 5-Phospho-beta-D-ribosylamine → ADP + N1-(5-Phospho-D-ribosyl)glycinamide + H+ + phosphate  (cytoplasm)
   Genes: 679189.3.233.peg

7. phosphoribosylglycinamide formyltransferase, irreversible, EC 2.1.2.2
   10-Formyltetrahydrofolate + N1-(5-Phospho-D-ribosyl)glycinamide → N2-Formyl-N1-(5-phospho-D-ribosyl)glycinamide + H+ + 5,6,7,8-Tetrahydrofolate  (cytoplasm)
   Genes: 679189.3.259_3.peg

8. Phosphoribosylformylglycinamidine Synthase, EC 6.3.5.3
   ATP + N2-Formyl-N1-(5-phospho-D-ribosyl)glycinamide + L-glutamine + H2O → ADP + 2-(Formamido)-N1-(5-phospho-D-ribosyl)acetamidine + L-glutamate + H+ + phosphate  (cytoplasm)
   Genes: 679189.3.1027_5_6.peg or 679189.3.1027_5_6.peg

9. phosphoribosylaminoimidazole synthase, EC 6.3.3.1
   ATP + 2-(Formamido)-N1-(5-phospho-D-ribosyl)acetamidine → ADP + 5-amino-1-(5-phospho-D-ribosyl)imidazole + 2 H+ + phosphate  (cytoplasm)
   Genes: 679189.3.45_8.peg

10. Phosphoribosylaminoimidazole carboxylase, EC 4.1.1.21
   5-amino-1-(5-phospho-D-ribosyl)imidazole + ATP + Bicarbonate → 5-amino-1-(5-phospho-D-ribosyl)imidazole-4-carboxylate + ADP + H+ + phosphate  (cytoplasm)
   Genes: 679189.3.1871_22.peg

11. phosphoribosylaminoimidazolesuccinocarboxamide synthase, EC 6.3.2.6
   5-amino-1-(5-phospho-D-ribosyl)imidazole-4-carboxylate + L-aspartate + ATP → (S)-2-[5-Amino-1-(5-phospho-D-ribosyl)imidazole-4-carboxamido]succinate + ADP + H+ + phosphate  (cytoplasm)
   Genes: 679189.3.48_10.peg

Genes: 679189.3.peg.1026, 679189.3.peg.1462, 679189.3.1972_12.peg, 679189.3.728_12.peg, 679189.3.1871_22.peg, 679189.3.259_3.peg, 679189.3.924.peg, 679189.3.233.peg, 679189.3.45_8.peg, 679189.3.48_10.peg, 679189.3.1027_5_6.peg

Subsystem: Purine synthesis